4-chlorocatechol degradation in an organism or community that the file does not name
Subsystem of 2775506928_genes (wtscott31/megasphaera-mjr8396c-gem), a genome-scale metabolic model of an organism or community that the file does not name. It holds 3 reactions and 2 genes.

1. 3-oxoadipate:NAD+ oxidoreductase, EC 1.3.1.32
   H+ + NADH + Maleylacetate -> NAD + 3-Oxoadipate  (cytosol)
   Genes: 2776383028 or 2776383276
   KEGG R02988; MetaNetX MNXR107871

2. 3-oxoadipate:NADP+ oxidoreductase, EC 1.3.1.32
   H+ + NADPH + Maleylacetate -> NADP + 3-Oxoadipate  (cytosol)
   Genes: 2776383028 or 2776383276
   KEGG R02989; MetaNetX MNXR107872

3. maleylacetate reductase, EC 1.3.1.32
   H+ + NADH + 5-Methylmaleylacetate -> NAD + 2-Methyl-3-oxoadipate  (cytosol)
   Genes: 2776383028 or 2776383276